De Novo Triacylglycerol Biosynthesis TG(14:0/14:0/22:6(4Z,7Z,10Z,13Z,16Z,19Z)) (SMP0016220, PW017095)

Organism: Homo sapiens
Category: Metabolic

Reactions and transport
1. NADH + Dihydroxyacetone phosphate + Hydrogen Ion => NAD + Glycerol 3-phosphate; catalyst: Glycerol-3-phosphate dehydrogenase [NAD(+)], cytoplasmic (GPD1)
2. Tetradecanoyl-CoA + Glycerol 3-phosphate => Coenzyme A + LPA(14:0/0:0); catalyst: Glycerol-3-phosphate acyltransferase 1, mitochondrial (GPAM)
3. LPA(14:0/0:0) + Tetradecanoyl-CoA => Coenzyme A + PA(14:0/14:0); catalyst: 1-acyl-sn-glycerol-3-phosphate acyltransferase alpha (AGPAT1)
4. PA(14:0/14:0) + Water => DG(14:0/14:0/0:0) + Phosphate; catalyst: Phosphatidate phosphatase LPIN1 (LPIN1)
5. DG(14:0/14:0/0:0) + Docosahexaenoyl-CoA => TG(14:0/14:0/22:6(4Z,7Z,10Z,13Z,16Z,19Z)) + Coenzyme A; catalyst: Diacylglycerol O-acyltransferase 1 (DGAT1)

Linked pathways
Glycolysis via Dihydroxyacetone phosphate

Proteins
Glycerol-3-phosphate acyltransferase 1, mitochondrial (GPAM, Q9HCL2); Glycerol-3-phosphate dehydrogenase [NAD(+)], cytoplasmic (GPD1, P21695); 1-acyl-sn-glycerol-3-phosphate acyltransferase alpha (AGPAT1, Q99943); Diacylglycerol O-acyltransferase 1 (DGAT1, O75907); Phosphatidate phosphatase LPIN1 (LPIN1, Q14693)

Metabolites
Coenzyme A; DG(14:0/14:0/0:0); Dihydroxyacetone phosphate; Docosahexaenoyl-CoA; Glycerol 3-phosphate; Hydrogen Ion; LPA(14:0/0:0); NAD; NADH; PA(14:0/14:0); Phosphate; TG(14:0/14:0/22:6(4Z,7Z,10Z,13Z,16Z,19Z)); Tetradecanoyl-CoA; Water

Summary
A triglyceride (TG, triacylglycerol, TAG, or triacylglyceride) is an ester derived from glycerol and three fatty acids. Triglycerides are the main constituents of body fat in humans and other animals, as well as vegetable fat. They are also present in the blood to enable the bidirectional transference of adipose fat and blood glucose from the liver, and are a major component of human skin oils. (Wikipedia) De novo biosynthesis of triglycerides is also known as the phosphatidic acid pathway, and it is mainly associated with the liver and adipose tissue. All membrane-localized enzymes are coloured dark green in the image. First, dihydroxyacetone phosphate (or glycerone phosphate) from glycolysis is used by the cytosolic enzyme glycerol-3-phosphate dehydrogenase [NAD(+)] to synthesize sn-glycerol 3-phosphate. Second, the mitochondrial outer membrane enzyme glycerol-3-phosphate acyltransferase esterifies an acyl-group to the sn-1 position of sn-glycerol 3-phosphate to form 1-acyl-sn-glycerol 3-phosphate (lysophosphatidic acid or LPA). The next three steps are localized to the endoplasmic reticulum membrane. The enzyme 1-acyl-sn-glycerol-3-phosphate acyltransferase converts LPA into phosphatidic acid (1,2-diacyl-sn-glycerol 3-phosphate) by esterifying an acyl-group to the sn-2 position of the glycerol backbone. Next, magnesium-dependent phosphatidate phosphatase catalyzes the conversion of phosphatidic acid into diacylglycerol. Last, the enzyme diacylglycerol O-acyltransferase synthesizes triacylglycerol from diacylglycerol and a fatty acyl-CoA.

References
PMID 18238778, PMID 21873652, PMID 16214399, PMID 8944226, PMID 24549054, PMID 7772607, PMID 14702039, PMID 17974005